GCA_003269275.1 (dienerlab/2026_strain_course): ansatrienin biosynthesis
Organism: an organism or community that the file does not name
6 reactions and 1 gene.

reaction | equation | compartment | EC | gene rule | PMID
alanine racemase | L-Alanine <-> D-Alanine | cytosol | 5.1.1.10, 5.1.1.1 | QLTS01000002_1_200 | -
glutamine racemase | L-Glutamine <-> D-Glutamine | cytosol | 5.1.1.10, 5.1.1.1 | QLTS01000002_1_200 | -
serine racemase | L-Serine <-> D-Serine | cytosol | 5.1.1.10, 5.1.1.1 | QLTS01000002_1_200 | -
ornithine racemase | Ornithine <-> D-Ornithine | cytosol | 5.1.1.10, 5.1.1.1 | QLTS01000002_1_200 | -
2-Amino-3-mercaptopropionic acid racemase | L-Cysteine <-> D-Cysteine | cytosol | 5.1.1.10, 5.1.1.1 | QLTS01000002_1_200 | -
amino-acid racemase | L-Amino acid <-> D-Amino acid | cytosol | 5.1.1.10, 5.1.1.1 | QLTS01000002_1_200 | -